Pantothenate and CoA biosynthesis in Gardnerella vaginalis
Subsystem of 2702.434 (emmamglass/bacterialvaginosis_interactions), a genome-scale metabolic model of Gardnerella vaginalis. It holds 11 reactions and 7 genes.
The model file names no subsystems; reactions are grouped by the subsystem or pathway that their identifiers have in BiGG, VMH, KEGG or MetaCyc, so a group may be only a fragment of its pathway.
Gene identifiers with a prefix, such as gvh:HMPREF9231_0649, appear to be sequence matches in KEGG and can belong to other species.

1. ATP:pantothenate 4'-phosphotransferase (rxn02128_c), EC 2.7.1.33, 2.7.1.34
   Pantetheine + ATP ⇌ Phosphopantetheine + ADP + H+  (cytosol)
   Genes: gvh:HMPREF9231_0649

2. Pantetheine-Phosphate Adenylyltransferase (rxn32643_c), EC 2.7.7.3
   ATP + Phosphopantetheine → PPi + Dephospho-CoA  (cytosol)
   Genes: gvh:HMPREF9231_0402

3. Dephospho-Coa Kinase (rxn33067_c), EC 2.7.1.24
   Dephospho-CoA + ATP → ADP + CoA + H+  (cytosol)
   Genes: gva:HMPREF0424_0605 or gvh:HMPREF9231_0594

4. ATP:pantothenate 4'-phosphotransferase (rxn03047_c), EC 2.7.1.33
   N-Pantothenoylcysteine + ATP ⇌ (R)-4'-Phosphopantothenoyl-L-cysteine + ADP + H+  (cytosol)
   Genes: gvh:HMPREF9231_0649

5. CoA:apo-[acyl-carrier-protein] pantetheinephosphotransferase (rxn06023_c), EC 2.7.8.-, 2.7.8.7
   apo-ACP + CoA ⇌ ACP + Adenosine 3-5-bisphosphate  (cytosol)
   Genes: gvh:HMPREF9231_0309

6. Acetolactate Synthase (rxn33164_c), EC 2.2.1.6
   2 Pyruvate + H+ → ALCTT + CO2  (cytosol)
   Genes: gvh:HMPREF9231_0674

7. 5,10-Methylenetetrahydrofolate:3-Methyl-2-Oxobutanoate Hydroxymethyltransferase (rxn00912_c), EC 2.1.2.11
   H2O + 3-Methyl-2-oxobutanoate + 5-10-Methylenetetrahydrofolate ⇌ Tetrahydrofolate + 2-Dehydropantoate  (cytosol)

8. (R)-Pantoate:NADP+ 2-oxidoreductase (rxn37906_c), EC 1.1.1.169
   NADP + Pantoate ⇌ NADPH + 2-Dehydropantoate + H+  (cytosol)
   Genes: gvh:HMPREF9231_0081

9. (R)-pantetheine amidohydrolase (rxn02130_c), EC 3.5.1.92
   H2O + Pantetheine ⇌ PAN + Cysteamine  (cytosol)

10. ATP:pantothenate 4'-phosphotransferase (rxn12510_c), EC 2.7.1.33
   PAN + ATP ⇌ 4-phosphopantothenate + ADP + H+  (cytosol)
   Genes: gvh:HMPREF9231_0649

11. Pantothenate amidohydrolase (rxn01792_c), EC 3.5.1.22
   H2O + PAN ⇌ beta-Alanine + Pantoate  (cytosol)